One subsystem of The Consensus Genome-Scale Metabolic Model of Yeast (hongzhonglu/digital_cell_course), a genome-scale metabolic model of Saccharomyces cerevisiae S288C: 5 reactions and 9 genes.

- H+ + NADH + phenylacetaldehyde -> 2-phenylethanol + NAD in the cytoplasm. aldehyde dehydrogenase (2-phenylethanol, NAD) (EC 1.1.1.-, 1.1.1.1, 1.1.1.284), encoded by ADH5 [YBR145W] or SFA1 [YDL168W] or ADH1 [YOL086C]. PMID 12702265.
- H+ + NADH + phenylacetaldehyde -> 2-phenylethanol + NAD in the mitochondrion. aldehyde dehydrogenase (2-phenylethanol, NAD) (EC 1.1.1.1), encoded by ADH4 [YGL256W] or ADH3 [YMR083W]. PMID 12499363.
- H+ + NADPH + phenylacetaldehyde -> 2-phenylethanol + NADP(+) in the cytoplasm. aldehyde dehydrogenase (2-phenylethanol, NADP) (EC 1.1.1.2), encoded by ADH7 [YCR105W] or ADH6 [YMR318C]. PMID 11742541, 12423374.
- H2O + NAD + phenylacetaldehyde -> 2 H+ + NADH + phenylacetic acid in the cytoplasm. aldehyde dehydrogenase (phenylacetaldehyde, NAD) (EC 1.2.1.3), encoded by ALD3 [YMR169C] or ALD2 [YMR170C]. PMID 8801420.
- H+ + phenylacetic acid -> 4-hydroxyphenyl acetate in the cytoplasm. R06790, no gene assigned. metabolites observed in metabolomics data (PR #156) | MetaNetX ID curated (PR #220)

Genes: ADH5, SFA1, ADH1, ADH4, ADH3, ADH7, ADH6, ALD3, ALD2

Subsystem: Phenylalanine metabolism